One subsystem of Parabacteroides_distasonis_MODEL (pavan-kumar-s/community_modelling), a genome-scale metabolic model of Parabacteroides distasonis: 38 reactions and 23 genes.
The model file names no subsystems; reactions are grouped by the subsystem or pathway that their identifiers have in BiGG, VMH, KEGG or MetaCyc, so a group may be only a fragment of its pathway.

- (R)-3-Hydroxyoctanoyl-[acyl-carrier protein] ⇌ H2O + (2E)-Octenoyl-[acp] in the cytosol. (3R)-3-Hydroxybutanoyl-[acyl-carrier-protein] hydro-lyase (EC 2.3.1.85, 4.2.1.58, 4.2.1.59, 2.3.1.86, 4.2.1.61), encoded by Parabacteroides_distasonis.CDS.1959.
- NADH + H+ + (2E)-Octenoyl-[acp] → NAD + Octanoyl-ACP in the cytosol. Octanoyl-[acyl-carrier protein]:malonyl-CoA C-acyltransferase(decarboxylating, oxoacyl- and enoyl-reducing) (EC 1.3.1.9, 2.3.1.86), encoded by Parabacteroides_distasonis.CDS.3689.
- H2O + Octanoyl-ACP → H+ + octanoate + ACP in the cytosol. fatty-acyl-ACP hydrolase (EC 3.1.2.-, 3.1.2.14), encoded by Parabacteroides_distasonis.CDS.1919.
- CoA + H+ + hexadecanoyl-acp ⇌ Palmitoyl-CoA + ACP in the cytosol. [Acyl-carrier-protein] acetyltransferase, encoded by Parabacteroides_distasonis.CDS.30.
- H+ + Malonyl-CoA + ACP ⇌ CoA + Malonyl-acyl-carrierprotein- in the cytosol. Malonyl-CoA:[acyl-carrier-protein] S-malonyltransferase (EC 2.3.1.85, 2.3.1.39, 2.3.1.86), encoded by Parabacteroides_distasonis.CDS.2665 or Parabacteroides_distasonis.CDS.30.
- Butyryl-ACP + Malonyl-acyl-carrierprotein- → CO2 + 3-Oxohexanoyl-[acp] + ACP in the cytosol. butyryl-[acyl-carrier protein]:malonyl-[acyl-carrier-protein] C-acyltransferase (decarboxylating) (EC 2.3.1.85, 2.3.1.41, 2.3.1.86, 2.3.1.180, 2.3.1.179), encoded by Parabacteroides_distasonis.CDS.2666.
- NADP + D-3-Hydroxyhexanoyl-[acp] ⇌ NADPH + 3-Oxohexanoyl-[acp] in the cytosol. (3R)-3-Hydroxyhexanoyl-[acyl-carrier-protein]:NADP+ oxidoreductase (EC 1.1.1.100, 2.3.1.85, 2.3.1.86), encoded by Parabacteroides_distasonis.CDS.1178 or Parabacteroides_distasonis.CDS.4006.
- Acetyl-CoA + ACP ⇌ CoA + Acetyl-ACP in the cytosol. acetyl-CoA:[acyl-carrier-protein] S-acetyltransferase (EC 2.3.1.85, 2.3.1.38, 2.3.1.86, 2.3.1.180, 2.3.1.179), encoded by Parabacteroides_distasonis.CDS.2665.
- Malonyl-acyl-carrierprotein- + Acetyl-ACP → CO2 + Acetoacetyl-ACP + ACP in the cytosol. Acyl-[acyl-carrier-protein]:malonyl-[acyl-carrier-protein] C-acyltransferase (decarboxylating) (EC 2.3.1.85, 2.3.1.41, 2.3.1.86, 2.3.1.180, 2.3.1.179), encoded by Parabacteroides_distasonis.CDS.2666.
- NADP + (R)-3-Hydroxybutanoyl-[acyl-carrier protein] ⇌ NADPH + Acetoacetyl-ACP in the cytosol. (3R)-3-Hydroxybutanoyl-[acyl-carrier protein]:NADP+ oxidoreductase (EC 1.1.1.100, 2.3.1.85, 2.3.1.86), encoded by Parabacteroides_distasonis.CDS.1178 or Parabacteroides_distasonis.CDS.4006.
- H+ + Hexanoyl-ACP + Malonyl-acyl-carrierprotein- → CO2 + 3-oxooctanoyl-acp + ACP in the cytosol. hexanoyl-[acyl-carrier protein]:malonyl-[acyl-carrier-protein] C-acyltransferase (decarboxylating) (EC 2.3.1.85, 2.3.1.41, 2.3.1.86, 2.3.1.180, 2.3.1.179), encoded by Parabacteroides_distasonis.CDS.2666.
- NADP + (R)-3-Hydroxyoctanoyl-[acyl-carrier protein] ⇌ NADPH + H+ + 3-oxooctanoyl-acp in the cytosol. (3R)-3-Hydroxyoctanoyl-[acyl-carrier-protein]:NADP+ oxidoreductase (EC 1.1.1.100, 2.3.1.85, 2.3.1.86), encoded by Parabacteroides_distasonis.CDS.1178 or Parabacteroides_distasonis.CDS.4006.
- Acetyl-CoA + Malonyl-acyl-carrierprotein- → CoA + CO2 + Acetoacetyl-ACP in the cytosol. FabH (EC 2.3.1.180), encoded by Parabacteroides_distasonis.CDS.1179 and Parabacteroides_distasonis.CDS.3431 and Parabacteroides_distasonis.CDS.2221.
- Decanoyl-ACP + Malonyl-acyl-carrierprotein- → CO2 + 3-oxododecanoyl-acp + ACP in the cytosol. Decanoyl-[acyl-carrier protein]:malonyl-[acyl-carrier-protein] C-acyltransferase (decarboxylating) (EC 2.3.1.85, 2.3.1.41, 2.3.1.86, 2.3.1.180, 2.3.1.179), encoded by Parabacteroides_distasonis.CDS.2666.
- NADP + D-3-Hydroxydodecanoyl-[acp] ⇌ NADPH + 3-oxododecanoyl-acp in the cytosol. (3R)-3-Hydroxydodecanoyl-[acyl-carrier-protein]:NADP+ oxidoreductase (EC 1.1.1.100, 2.3.1.85, 2.3.1.86), encoded by Parabacteroides_distasonis.CDS.1178 or Parabacteroides_distasonis.CDS.4006.
- Dodecanoyl-ACP + Malonyl-acyl-carrierprotein- → CO2 + 3-oxotetradecanoyl-acp + ACP in the cytosol. dodecanoyl-[acyl-carrier-protein]:malonyl-[acyl-carrier-protein] C-acyltransferase (decarboxylating) (EC 2.3.1.85, 2.3.1.41, 2.3.1.86, 2.3.1.180, 2.3.1.179), encoded by Parabacteroides_distasonis.CDS.2666.
- NADP + HMA ⇌ NADPH + 3-oxotetradecanoyl-acp in the cytosol. (3R)-3-Hydroxytetradecanoyl-[acyl-carrier-protein]:NADP+ oxidoreductase (EC 1.1.1.100, 2.3.1.85, 2.3.1.86), encoded by Parabacteroides_distasonis.CDS.1178 or Parabacteroides_distasonis.CDS.4006.
- Myristoyl-ACP + Malonyl-acyl-carrierprotein- → CO2 + 3-oxohexadecanoyl-acp + ACP in the cytosol. Tetradecanoyl-[acyl-carrier protein]:malonyl-[acyl-carrier-protein] C-acyltransferase (decarboxylating) (EC 2.3.1.85, 2.3.1.41, 2.3.1.86, 2.3.1.180, 2.3.1.179), encoded by Parabacteroides_distasonis.CDS.2666.
- NADP + R-3-hydroxypalmitoyl-acyl-carrierprotein- ⇌ NADPH + 3-oxohexadecanoyl-acp in the cytosol. (3R)-3-Hydroxypalmitoyl-[acyl-carrier-protein]:NADP+ oxidoreductase (EC 1.1.1.100, 2.3.1.85, 2.3.1.86), encoded by Parabacteroides_distasonis.CDS.1178 or Parabacteroides_distasonis.CDS.4006.
- Octanoyl-ACP + Malonyl-acyl-carrierprotein- → CO2 + 3-oxodecanoyl-acp + ACP in the cytosol. Octanoyl-[acyl-carrier protein]:malonyl-[acyl-carrier-protein] C-acyltransferase (decarboxylating) (EC 2.3.1.85, 2.3.1.41, 2.3.1.86, 2.3.1.180, 2.3.1.179), encoded by Parabacteroides_distasonis.CDS.2666.
- NADP + (R)-3-Hydroxydecanoyl-[acyl-carrier protein] ⇌ NADPH + H+ + 3-oxodecanoyl-acp in the cytosol. (3R)-3-Hydroxydecanoyl-[acyl-carrier-protein]:NADP+ oxidoreductase (EC 1.1.1.100, 2.3.1.85, 2.3.1.86), encoded by Parabacteroides_distasonis.CDS.1178 or Parabacteroides_distasonis.CDS.4006.
- ATP + H2CO3 + Holo-[carboxylase] → ADP + Phosphate + H+ + Carboxybiotin-carboxyl-carrier protein in the cytosol. biotin-carboxyl-carrier-protein:carbon-dioxide ligase (ADP-forming) (EC 6.3.4.14), encoded by Parabacteroides_distasonis.CDS.3652 and Parabacteroides_distasonis.CDS.3653 and Parabacteroides_distasonis.CDS.1539.
- (R)-3-Hydroxybutanoyl-[acyl-carrier protein] ⇌ H2O + But-2-enoyl-[acyl-carrier protein] in the cytosol. (3R)-3-Hydroxybutanoyl-[acyl-carrier-protein] hydro-lyase (EC 4.2.1.58), encoded by Parabacteroides_distasonis.CDS.1959.
- NADH + 2 H+ + But-2-enoyl-[acyl-carrier protein] → NAD + Butyryl-ACP in the cytosol. Butyryl-[acyl-carrier protein]:malonyl-CoA C-acyltransferase(decarboxylating, oxoacyl- and enoyl-reducing) (EC 1.3.1.9, 2.3.1.86), encoded by Parabacteroides_distasonis.CDS.3689.
- D-3-Hydroxyhexanoyl-[acp] ⇌ H2O + (2E)-Hexenoyl-[acp] in the cytosol. (3R)-3-Hydroxybutanoyl-[acyl-carrier-protein] hydro-lyase (EC 2.3.1.85, 4.2.1.59, 4.2.1.58, 2.3.1.86), encoded by Parabacteroides_distasonis.CDS.1959.
- NADH + H+ + (2E)-Hexenoyl-[acp] → NAD + Hexanoyl-ACP in the cytosol. Hexanoyl-[acyl-carrier protein]:malonyl-CoA C-acyltransferase(decarboxylating, oxoacyl- and enoyl-reducing) (EC 1.3.1.9, 2.3.1.86), encoded by Parabacteroides_distasonis.CDS.3689.
- D-3-Hydroxydodecanoyl-[acp] ⇌ H2O + (2E)-Dodecenoyl-[acp] in the cytosol. (3R)-3-Hydroxybutanoyl-[acyl-carrier-protein] hydro-lyase (EC 4.2.1.60, 4.2.1.58, 2.3.1.85, 4.2.1.59, 2.3.1.86, 4.2.1.61), encoded by Parabacteroides_distasonis.CDS.1959.
- NADH + 2 H+ + (2E)-Dodecenoyl-[acp] → NAD + Dodecanoyl-ACP in the cytosol. Dodecanoyl-[acyl-carrier protein]:malonyl-CoA C-acyltransferase(decarboxylating, oxoacyl- and enoyl-reducing) (EC 1.3.1.9, 2.3.1.86), encoded by Parabacteroides_distasonis.CDS.3689.
- H2O + Dodecanoyl-ACP → H+ + ddca + ACP in the cytosol. Dodecanoyl-[acyl-carrier-protein] hydrolase (EC 3.1.2.21, 3.1.2.14), encoded by Parabacteroides_distasonis.CDS.1919.
- ATP + Acetyl-CoA + H2CO3 → ADP + Phosphate + H+ + Malonyl-CoA in the cytosol. Acetyl-CoA:carbon-dioxide ligase (ADP-forming) (EC 6.4.1.2), encoded by (Parabacteroides_distasonis.CDS.312 and Parabacteroides_distasonis.CDS.1541 and Parabacteroides_distasonis.CDS.3651) or (Parabacteroides_distasonis.CDS.312 and Parabacteroides_distasonis.CDS.1541 and Parabacteroides_distasonis.CDS.3651) or (Parabacteroides_distasonis.CDS.3652 and Parabacteroides_distasonis.CDS.1539).
- NADH + 2 H+ + (2E)-Tetradecenoyl-[acp] → NAD + Myristoyl-ACP in the cytosol. Tetradecanoyl-[acyl-carrier protein]:malonyl-CoA C-acyltransferase(decarboxylating, oxoacyl- and enoyl-reducing) (EC 1.3.1.9, 2.3.1.86), encoded by Parabacteroides_distasonis.CDS.3689.
- R-3-hydroxypalmitoyl-acyl-carrierprotein- ⇌ H2O + (2E)-Hexadecenoyl-[acp] in the cytosol. (3R)-3-Hydroxypalmitoyl-[acyl-carrier-protein] hydro-lyase (EC 4.2.1.61, 2.3.1.85, 2.3.1.86), encoded by Parabacteroides_distasonis.CDS.1959.
- NADH + H+ + (2E)-Hexadecenoyl-[acp] → NAD + hexadecanoyl-acp in the cytosol. Hexadecanoyl-[acyl-carrier protein]:malonyl-CoA C-acyltransferase(decarboxylating, oxoacyl- and enoyl-reducing) (EC 1.3.1.9, 2.3.1.86), encoded by Parabacteroides_distasonis.CDS.3689.
- H2O + hexadecanoyl-acp → Palmitate + ACP in the cytosol. Oleoyl-[acyl-carrier-protein] hydrolase (EC 2.3.1.85, 3.1.2.14), encoded by Parabacteroides_distasonis.CDS.1919.
- ATP + CoA + Palmitate → PPi + AMP + H+ + Palmitoyl-CoA in the cytosol. Palmitate:CoA ligase (AMP-forming) (EC 6.2.1.3), encoded by Parabacteroides_distasonis.CDS.3433 and Parabacteroides_distasonis.CDS.267 and Parabacteroides_distasonis.CDS.2590 and Parabacteroides_distasonis.CDS.2609 and Parabacteroides_distasonis.CDS.1568 and Parabacteroides_distasonis.CDS.1315.
- (R)-3-Hydroxydecanoyl-[acyl-carrier protein] → H+ + H2O + (2E)-Decenoyl-[acp] in the cytosol. (3R)-3-Hydroxybutanoyl-[acyl-carrier-protein] hydro-lyase (EC 4.2.1.60, 4.2.1.58, 2.3.1.85, 2.3.1.86, 4.2.1.61), no gene assigned.
- NADH + 2 H+ + (2E)-Decenoyl-[acp] → NAD + Decanoyl-ACP in the cytosol. Decanoyl-[acyl-carrier protein]:malonyl-CoA C-acyltransferase(decarboxylating, oxoacyl- and enoyl-reducing) (EC 1.3.1.9, 2.3.1.86), encoded by Parabacteroides_distasonis.CDS.3689.
- H2O + Decanoyl-ACP → H+ + Decanoate + ACP in the cytosol. fatty-acyl-ACP hydrolase (EC 3.1.2.-, 3.1.2.14), encoded by Parabacteroides_distasonis.CDS.1919.

Genes: Parabacteroides_distasonis.CDS.1959, Parabacteroides_distasonis.CDS.2666, Parabacteroides_distasonis.CDS.3652, Parabacteroides_distasonis.CDS.3653, Parabacteroides_distasonis.CDS.1539, Parabacteroides_distasonis.CDS.3689, Parabacteroides_distasonis.CDS.1179, Parabacteroides_distasonis.CDS.3431, Parabacteroides_distasonis.CDS.2221, Parabacteroides_distasonis.CDS.30, Parabacteroides_distasonis.CDS.1178, Parabacteroides_distasonis.CDS.4006, Parabacteroides_distasonis.CDS.1919, Parabacteroides_distasonis.CDS.2665, Parabacteroides_distasonis.CDS.3433, Parabacteroides_distasonis.CDS.267, Parabacteroides_distasonis.CDS.2590, Parabacteroides_distasonis.CDS.2609, Parabacteroides_distasonis.CDS.1568, Parabacteroides_distasonis.CDS.1315, Parabacteroides_distasonis.CDS.312, Parabacteroides_distasonis.CDS.1541, Parabacteroides_distasonis.CDS.3651

Subsystem: Fatty acid biosynthesis